One subsystem of Path2Models BMID000000141847, a genome-scale metabolic model of Listeria monocytogenes serotype 4b (strain CLIP80459): 24 reactions and 40 genes.
The model assigns no subsystems; reactions are grouped by the KEGG pathway of their KEGG reaction, so a group may be only a fragment of its pathway. Arrows are two-way because the pipeline did not curate directions.

- H2O + cis-aconitate(3-) ⇌ isocitrate(3-) in the intracellular. isocitrate hydro-lyase (cis-aconitate-forming) (EC 4.2.1.3), encoded by Lm4b_01652.
- CO(2) + 2-oxoglutarate + NADPH ⇌ NADP(+) + isocitrate(3-) in the intracellular. Isocitrate:NADP+ oxidoreductase (decarboxylating) (EC 1.1.1.42), encoded by Lm4b_01577.
- H(+) + malonyl-CoA(5-) + NADPH ⇌ CoA + 3-oxopropanoate + NADP(+) in the intracellular. 3-oxopropanoate:NADP+ oxidoreductase (CoA-malonylating) (EC 1.2.1.-, 1.2.1.18, 1.2.1.75), encoded by Lm4b_00401.
- (6R)-5,10-methylenetetrahydrofolate + NADP(+) ⇌ (6R)-5,10-methenyltetrahydrofolate + NADPH in the intracellular. 5,10-methylenetetrahydrofolate:NADP+ oxidoreductase (EC 1.5.1.5), encoded by Lm4b_01368 or MetaCyc_GJF9_2032_MONOMER.
- H2O + (6R)-5,10-methenyltetrahydrofolate ⇌ H(+) + 10-formyltetrahydrofolate(2-) in the intracellular. 5,10-Methenyltetrahydrofolate 5-hydrolase (decyclizing) (EC 3.5.4.9, 6.3.4.3), encoded by Lm4b_01368 or MetaCyc_GJF9_2032_MONOMER.
- ATP + formate + (6S)-5,6,7,8-tetrahydrofolate ⇌ 10-formyltetrahydrofolate(2-) + ADP + phosphate in the intracellular. Formate:tetrahydrofolate ligase (ADP-forming) (EC 3.5.4.9, 6.3.4.3), encoded by Lm4b_01893 or Lm4b_01779 or Lm4b_01780 or MetaCyc_GJF9_2032_MONOMER.
- formate + NADP(+) ⇌ CO(2) + NADPH in the intracellular. formate:NADP+ oxidoreductase (EC 1.2.1.2, 1.2.1.43), encoded by Lm4b_02553.
- H(+) + CO(2) + reduced ferredoxin + acetyl-CoA(4-) ⇌ CoA + oxidized ferredoxin + pyruvate in the intracellular. pyruvate:ferredoxin 2-oxidoreductase (CoA-acetylating) (EC 1.2.7.-, 1.2.7.1), encoded by Lm4b_01072 or Lm4b_01073 or Lm4b_01074 or Lm4b_01075 or Lm4b_01380 or Lm4b_01415 or Lm4b_01934 or Lm4b_00845.
- 2 H(+) + CO(2) + 2 reduced ferredoxin + succinyl-CoA(5-) ⇌ CoA + 2 oxidized ferredoxin + 2-oxoglutarate in the intracellular. 2-oxoglutarate:ferredoxin oxidoreductase (decarboxylating) (EC 1.2.7.3), encoded by Lm4b_01075 or Lm4b_01380.
- pyruvate + ATP + bicarbonate ⇌ H(+) + oxaloacetate + ADP + phosphate in the intracellular. Pyruvate:carbon-dioxide ligase (ADP-forming) (EC 6.4.1.1), encoded by Lm4b_01088 or MetaCyc_GJF9_1628_MONOMER.
- CoA + citrate + ATP ⇌ acetyl-CoA(4-) + oxaloacetate + ADP + phosphate in the intracellular. acetyl-CoA:oxaloacetate C-acetyltransferase [(pro-S)-carboxymethyl-forming, ADP-phosphorylating] (EC 2.3.3.8, 4.1.3.6), encoded by Lm4b_01578.
- diphosphate(3-) + AMP + acetyl-CoA(4-) ⇌ CoA + acetate + ATP in the intracellular. Acetate:CoA ligase (AMP-forming) (EC 6.2.1.1), encoded by Lm4b_02694 or MetaCyc_GJF9_2491_MONOMER.
- acetyl phosphate(2-) + ADP ⇌ acetate + ATP in the intracellular. ATP:acetate phosphotransferase (EC 2.7.2.1, 2.7.2.15), encoded by Lm4b_01173 or Lm4b_01592 or MetaCyc_GJF9_1759_MONOMER.
- CoA + acetoacetyl-CoA(4-) ⇌ 2 acetyl-CoA(4-) in the intracellular. Acetyl-CoA:acetyl-CoA C-acetyltransferase (EC 2.3.1.16, 2.3.1.9), encoded by Lm4b_01423.
- CoA + acetyl phosphate(2-) ⇌ acetyl-CoA(4-) + phosphate in the intracellular. acetyl-CoA:phosphate acetyltransferase (EC 2.3.1.8), encoded by Lm4b_02124 or MetaCyc_GJF9_1751_MONOMER.
- H(+) + malonyl-CoA(5-) + ADP + phosphate ⇌ acetyl-CoA(4-) + ATP + bicarbonate in the intracellular. Acetyl-CoA:carbon-dioxide ligase (ADP-forming) (EC 6.4.1.2), encoded by Lm4b_01364 or Lm4b_01365 or Lm4b_01583 or Lm4b_01584.
- H(+) + NADH(2-) + oxaloacetate ⇌ NAD(+) + (S)-malate in the intracellular. (S)-malate:NAD+ oxidoreductase (EC 1.1.1.299, 1.1.1.37, 1.1.1.38), encoded by MetaCyc_GJF9_2285_MONOMER.
- H2O + fumarate(2-) ⇌ (S)-malate in the intracellular. (S)-malate hydro-lyase (fumarate-forming) (EC 4.2.1.2), encoded by Lm4b_02252 or MetaCyc_GJF9_3333_MONOMER.
- H(+) + NADH(2-) + (6R)-5,10-methylenetetrahydrofolate ⇌ 5-methyltetrahydrofolate(2-) + NAD(+) in the intracellular. 5-methyltetrahydrofolate:NAD+ oxidoreductase (EC 1.5.1.20), no gene assigned.
- pyruvate + ATP + phosphate ⇌ H(+) + diphosphate(3-) + AMP + phosphoenolpyruvate in the intracellular. ATP:pyruvate,phosphate phosphotransferase (EC 2.7.9.1), encoded by Lm4b_01883.
- H2O + pyruvate + ATP ⇌ 2 H(+) + AMP + phosphoenolpyruvate + phosphate in the intracellular. ATP:pyruvate,water phosphotransferase (EC 2.7.9.2), encoded by Lm4b_00434 or Lm4b_01581.
- H2O + cis-aconitate(3-) ⇌ citrate in the intracellular. citrate hydro-lyase (cis-aconitate-forming) (EC 4.2.1.3, 4.2.1.4), encoded by Lm4b_01652 or MetaCyc_GJF9_2957_MONOMER.
- H(+) + succinate(2-) + FAD ⇌ H(+) + FADH2 + fumarate(2-) in the intracellular. Succinate:(acceptor) oxidoreductase (EC 1.3.5.1, 1.3.99.1), encoded by Lm4b_00374.
- H2O + crotonoyl-CoA(4-) ⇌ (S)-3-hydroxybutanoyl-CoA(4-) in the intracellular. (S)-3-Hydroxybutanoyl-CoA hydro-lyase (EC 4.2.1.-, 4.2.1.116, 4.2.1.17, 4.2.1.55), no gene assigned.

Genes: Lm4b_02694, MetaCyc_GJF9_2491_MONOMER, Lm4b_02252, MetaCyc_GJF9_3333_MONOMER, Lm4b_01652, MetaCyc_GJF9_2957_MONOMER, Lm4b_01088, MetaCyc_GJF9_1628_MONOMER, Lm4b_01423, Lm4b_02124, MetaCyc_GJF9_1751_MONOMER, Lm4b_01173, Lm4b_01592, MetaCyc_GJF9_1759_MONOMER, Lm4b_01577, Lm4b_01883, Lm4b_00434, Lm4b_01581, Lm4b_01364, Lm4b_01365, Lm4b_01583, Lm4b_01584, Lm4b_00401, Lm4b_00374, Lm4b_01368, MetaCyc_GJF9_2032_MONOMER, Lm4b_01893, Lm4b_01779, Lm4b_01780, Lm4b_01072, Lm4b_01073, Lm4b_01074, Lm4b_01075, Lm4b_01380, Lm4b_01415, Lm4b_01934, Lm4b_00845, Lm4b_01578, Lm4b_02553, MetaCyc_GJF9_2285_MONOMER

Subsystem: Carbon fixation pathways in prokaryotes